Transport reactions in Homo sapiens (part 15 of 21)
Subsystem of blankName (saracardoso/Metabolic_Models), a genome-scale metabolic model of Homo sapiens. It holds 4034 reactions and 586 genes.

2829. Transport of Prostaglandin A2, Intracellular
   prostaglandin A2 [mitochondria] => prostaglandin A2 [cytosol] Closed in the default model.

2830. Transport of Prostaglandin J2, Diffusion
   prostaglandin J2 [cytosol] => prostaglandin J2 [extracellular] Closed in the default model.

2831. Transport of Lipoxin A4, Proton Symport
   H+ [cytosol] + lipoxin A4 [cytosol] <=> H+ [extracellular] + lipoxin A4 [extracellular]
   Evidence: PMID 7810593

2832. Transport of Lipoxin B4, Proton Symport
   H+ [cytosol] + lipoxin B4 [cytosol] => H+ [extracellular] + lipoxin B4 [extracellular]
   Evidence: PMID 7810593 Closed in the default model.

2833. Transport of Anandamide, Diffusion
   anandamide [cytosol] <=> anandamide [extracellular]
   Evidence: PMID 15979096, 15930521

2834. Transport of 5, 6-EET, Active Transport
   5,6-EET [cytosol] + ATP [cytosol] + H2O [cytosol] => ADP [cytosol] + H+ [cytosol] + Pi [cytosol] + 5,6-EET [extracellular]
   Evidence: PMID 9831619, 5555776, 23104810 Closed in the default model.

2835. Transport of 5, 6-EET, Diffusion
   5,6-EET [cytosol] <=> 5,6-EET [extracellular]

2836. Transport of 8, 9-EET, Diffusion
   8,9-EET [cytosol] <=> 8,9-EET [extracellular]

2837. Transport of 8, 9-EET, Active Transport
   8,9-EET [cytosol] + ATP [cytosol] + H2O [cytosol] => ADP [cytosol] + H+ [cytosol] + Pi [cytosol] + 8,9-EET [extracellular]
   Evidence: PMID 9831619, 5555776, 23104810 Closed in the default model.

2838. Transport of 9 (10)-Epome, Active Transport
   9(10)-EpOME [cytosol] + ATP [cytosol] + H2O [cytosol] => ADP [cytosol] + H+ [cytosol] + Pi [cytosol] + 9(10)-EpOME [extracellular]
   Evidence: PMID 9831619, 5555776, 23104810 Closed in the default model.

2839. Transport of 9 (10)-Epome, Diffusion
   9(10)-EpOME [cytosol] <=> 9(10)-EpOME [extracellular]

2840. Transport of 12 (13)-Epome, FATP
   12(13)-EpOME [cytosol] + ATP [cytosol] + H2O [cytosol] => ADP [cytosol] + H+ [cytosol] + Pi [cytosol] + 12(13)-EpOME [extracellular]
   Evidence: PMID 9831619, 5555776, 23104810 Closed in the default model.

2841. Transport of 12 (13)-Epome, Diffusion
   12(13)-EpOME [cytosol] <=> 12(13)-EpOME [extracellular]

2842. Transport of 6-Oxo-Prostaglandin F1Alpha, Intracellular
   6-oxo-prostaglandin F1alpha [endoplasmic reticulum] <=> 6-oxo-prostaglandin F1alpha [cytosol]

2843. Transport of 5Beta-Cholestane-3Alpha, 7Alpha, 12Alpha, 24S, 25-Pentol, Active Transport
   ATP [cytosol] + H2O [cytosol] + 5beta-cholestane-3alpha,7alpha,12alpha,24s,25-pentol [cytosol] => ADP [cytosol] + H+ [cytosol] + Pi [cytosol] + 5beta-cholestane-3alpha,7alpha,12alpha,24s,25-pentol [extracellular]
   Genes: ABCB11 or ABCC3 or ABCC11

2844. Active Transport of 8-Dehydrocholesterol
   ATP [cytosol] + H2O [cytosol] + 8-Dehydrocholesterol [cytosol] => ADP [cytosol] + H+ [cytosol] + Pi [cytosol] + 8-Dehydrocholesterol [extracellular] Closed in the default model.

2845. Transport of 8-Dehydrocholesterol, Diffusion
   8-Dehydrocholesterol [cytosol] => 8-Dehydrocholesterol [extracellular] Closed in the default model.

2846. Transport of Acetyl-Alanine
   N-acetyl-L-alanine [cytosol] => N-acetyl-L-alanine [extracellular] Closed in the default model.

2847. Transport of N-Acetyl-L-Asparagine
   N-acetyl-L-asparagine [cytosol] => N-acetyl-L-asparagine [extracellular] Closed in the default model.

2848. Transport for Beta-Hydroxy-Beta-Methylbutyrate
   beta-hydroxy-beta-methylbutyrate [cytosol] <=> beta-hydroxy-beta-methylbutyrate [extracellular]

2849. Transport of 6-Trans-Leukotriene B4, Active Transport
   6-trans-LTB4 [cytosol] + ATP [cytosol] + H2O [cytosol] => ADP [cytosol] + H+ [cytosol] + Pi [cytosol] + 6-trans-LTB4 [extracellular]
   Evidence: PMID 7966417

2850. Transport of Cis, Cis-11, 14-Eicosadienoyl Coenzyme A, Active Transport
   ATP [cytosol] + H2O [cytosol] + Cis,Cis-11,14-Eicosadienoic Acid [cytosol] => ADP [cytosol] + H+ [cytosol] + Pi [cytosol] + Cis,Cis-11,14-Eicosadienoic Acid [extracellular]
   Evidence: PMID 24653705, 9831619, 5555776, 23104810 Closed in the default model.

2851. Transport of Cis, Cis-11, 14-Eicosadienoyl Coenzyme A, Diffusion
   Cis,Cis-11,14-Eicosadienoic Acid [cytosol] <=> Cis,Cis-11,14-Eicosadienoic Acid [extracellular]

2852. Transport of Androsterone Sulfate
   androsterone sulfate [cytosol] <=> androsterone sulfate [extracellular]
   Evidence: PMID 20649839, 16317684

2853. Transport of 5, 12, 20-Trihete, Active Transport
   5,12,20-TriHETE [cytosol] + ATP [cytosol] + H2O [cytosol] => ADP [cytosol] + H+ [cytosol] + Pi [cytosol] + 5,12,20-TriHETE [extracellular]
   Evidence: PMID 7966417 Closed in the default model.

2854. Transport of Leukotriene B5, Active Transport
   ATP [cytosol] + H2O [cytosol] + leukotriene B5 [cytosol] => ADP [cytosol] + H+ [cytosol] + Pi [cytosol] + leukotriene B5 [extracellular]
   Evidence: PMID 7966417

2855. Intracellular Transport of Cortisone
   cortisone [endoplasmic reticulum] <=> cortisone [cytosol]
   Evidence: PMID 20649839, 16317684

2856. Extracellular Transport of Cortisone
   cortisone [cytosol] <=> cortisone [extracellular]
   Evidence: PMID 20649839, 16317684

2857. Transport of Dodecanedioic Acid by FATP
   ATP [cytosol] + H2O [cytosol] + Dodecanedioic Acid [cytosol] => ADP [cytosol] + H+ [cytosol] + Pi [cytosol] + Dodecanedioic Acid [extracellular]
   Evidence: PMID 24653705, 9831619, 5555776, 23104810 Closed in the default model.

2858. Transport of Dodecanedioic Acid by Diffusion
   Dodecanedioic Acid [cytosol] <=> Dodecanedioic Acid [extracellular]

2859. Transport of N-Formimidoyl-L-Glutamate
   N-formimino-L-glutamate [cytosol] => N-formimino-L-glutamate [extracellular] Closed in the default model.

2860. Transport of Galactitol
   galactitol [cytosol] <=> galactitol [extracellular]

2861. Transport of Glycerol-2-Phosphate
   2 H+ [cytosol] + Glycerol 2-Phosphate [cytosol] => 2 H+ [extracellular] + Glycerol 2-Phosphate [extracellular] Closed in the default model.

2862. Transport of Hexadecanediocacid by FATP
   ATP [cytosol] + H2O [cytosol] + Hexadecanediocacid [cytosol] => ADP [cytosol] + H+ [cytosol] + Pi [cytosol] + Hexadecanediocacid [extracellular]
   Evidence: PMID 24653705, 9831619, 5555776, 23104810 Closed in the default model.

2863. Transport of Hexadecanediocacid by Diffusion
   Hexadecanediocacid [cytosol] <=> Hexadecanediocacid [extracellular]
   Evidence: PMID 10331655, 11478366

2864. Transport of Homogentisate
   homogentisate [cytosol] <=> homogentisate [extracellular]

2865. Transport of Homocitrulline
   Homocitrulline [cytosol] <=> Homocitrulline [extracellular]

2866. 3- (3-Hydroxyphenyl)Propionate Transport via Proton Symport, Reversible into Caco 2 Cells
   H+ [extracellular] + 3-(3-Hydroxy-Phenyl)Propionate [extracellular] <=> H+ [cytosol] + 3-(3-Hydroxy-Phenyl)Propionate [cytosol]
   Evidence: PMID 15479001, 12663291, 12739169

2867. Transport of Hexanoate, Peroxisome
   hexanoyl-CoA [peroxisome] => hexanoyl-CoA [cytosol] Closed in the default model.

2868. MAR00169
   hexanoyl-CoA [cytosol] <=> hexanoyl-CoA [mitochondria]
   Genes: DBI

2869. Transport of Hexanoate, Cytosol
   hexanoyl-CoA [cytosol] <=> hexanoyl-CoA [extracellular]

2870. Transport of W-Carboxy Leukotriene B4, Active Transport
   20-COOH-LTB4 [cytosol] + ATP [cytosol] + H2O [cytosol] => ADP [cytosol] + H+ [cytosol] + Pi [cytosol] + 20-COOH-LTB4 [extracellular]
   Evidence: PMID 7966417 Closed in the default model.

2871. Transport of W-Hydroxyl Leukotriene B4, Intracellular Transport
   20-OH-LTB4 [endoplasmic reticulum] + ATP [endoplasmic reticulum] + H2O [endoplasmic reticulum] => 20-OH-LTB4 [cytosol] + ADP [endoplasmic reticulum] + H+ [endoplasmic reticulum] + Pi [endoplasmic reticulum]
   Evidence: PMID 7966417 Closed in the default model.

2872. Transport of W-Hydroxyl Leukotriene B4, Active Transport
   20-OH-LTB4 [cytosol] + ATP [cytosol] + H2O [cytosol] => ADP [cytosol] + H+ [cytosol] + Pi [cytosol] + 20-OH-LTB4 [extracellular]
   Evidence: PMID 7966417 Closed in the default model.

2873. Transport of L-Pipecolic Acid by Sodium Symport, Extracellular
   Na+ [cytosol] + L-pipecolate [cytosol] <=> Na+ [extracellular] + L-pipecolate [extracellular]
   Evidence: PMID 7464982

2874. Transport of L-Pipecolic Acid by Sodium Symport, Intracellular
   Na+ [cytosol] + L-pipecolate [cytosol] <=> L-pipecolate [peroxisome] + Na+ [peroxisome]
   Evidence: PMID 7464982

2875. Transport of Lathosterol, Energy Dependant
   ATP [cytosol] + H2O [cytosol] + lathosterol [cytosol] => ADP [cytosol] + H+ [cytosol] + Pi [cytosol] + lathosterol [extracellular] Closed in the default model.

2876. Transport of Lathosterol, Diffusion
   lathosterol [cytosol] <=> lathosterol [extracellular]

2877. Transport of (R)-Mevalonate
   (R)-mevalonate [cytosol] <=> (R)-mevalonate [extracellular]
   Evidence: PMID 3643925

2878. Transport of N- (Omega)-Hydroxyarginine, Diffusion
   N-(omega)-hydroxyarginine [cytosol] => N-(omega)-hydroxyarginine [extracellular] Closed in the default model.

2879. Transport of Phenylacetate by Diffusion
   phenylacetate [cytosol] <=> phenylacetate [extracellular]

2880. Transport of Erythro-5-Hydroxy-L-Lysinium, Diffusion
   L-hydroxylysine [cytosol] <=> L-hydroxylysine [extracellular]

2881. Transport of O-Phospho-L-Serine, Diffusion
   3-phosphoserine [cytosol] <=> 3-phosphoserine [extracellular]

2882. Transport of L-Saccharopinate, Intracellular
   saccharopine [cytosol] => saccharopine [mitochondria] Closed in the default model.

2883. Transport of L-Saccharopinate, Extracellular
   saccharopine [cytosol] => saccharopine [extracellular] Closed in the default model.

2884. Transport of Sebacic Acid by Diffusion
   Sebacicacid [cytosol] <=> Sebacicacid [extracellular]
   Evidence: PMID 20086080, 16829065, 19801636, 10446294

2885. Transport of Suberic Acid by Diffusion
   Suberic Acid [cytosol] <=> Suberic Acid [extracellular]
   Evidence: PMID 20086080, 16829065, 19801636, 10446294

2886. Transport of Cis-5, 8-Tetradecadienoic Acid, Active Transport
   ATP [cytosol] + H2O [cytosol] + Cia-5,8, Tetradecadienoic Acid [cytosol] => ADP [cytosol] + H+ [cytosol] + Pi [cytosol] + Cia-5,8, Tetradecadienoic Acid [extracellular]
   Evidence: PMID 24653705, 9831619, 5555776, 23104810 Closed in the default model.

2887. Transport of Cis-5, 8-Tetradecadienoic Acid, Diffusion
   Cia-5,8, Tetradecadienoic Acid [cytosol] => Cia-5,8, Tetradecadienoic Acid [extracellular] Closed in the default model.

2888. Transport of L-Threonate by Active Transport
   ATP [cytosol] + H2O [cytosol] + threonate [cytosol] => ADP [cytosol] + H+ [cytosol] + Pi [cytosol] + threonate [extracellular]
   Evidence: PMID 10420182 Closed in the default model.

2889. Transport of Urocanate
   urocanate [cytosol] <=> urocanate [extracellular]

2890. Transport of W-Hydroxyl Arachidonic Acid, Intracellular
   10-HETE [endoplasmic reticulum] + ATP [endoplasmic reticulum] + H2O [endoplasmic reticulum] => 10-HETE [cytosol] + ADP [endoplasmic reticulum] + H+ [endoplasmic reticulum] + Pi [endoplasmic reticulum]
   Evidence: PMID 24653705, 9831619, 5555776, 23104810 Closed in the default model.

2891. Transport of Acetyl Isoleucine, Intracellular
   Acetyl Isoleucine (Chemspider Id: 9964364) [mitochondria] => Acetyl Isoleucine (Chemspider Id: 9964364) [cytosol] Closed in the default model.

2892. Transport of Acetyl Isoleucine, Extracellular
   Acetyl Isoleucine (Chemspider Id: 9964364) [cytosol] => Acetyl Isoleucine (Chemspider Id: 9964364) [extracellular] Closed in the default model.

2893. Transport of Acetyl Leucine, Intracellular
   N-Acetylleucine [mitochondria] => N-Acetylleucine [cytosol] Closed in the default model.

2894. Transport of Acetyl Leucine, Extracellular
   N-Acetylleucine [cytosol] => N-Acetylleucine [extracellular] Closed in the default model.

2895. Transport of Acetyl Homoserine, Intracellular
   Acetylhomoserine [mitochondria] => Acetylhomoserine [cytosol] Closed in the default model.

2896. Transport of Acetyl Homoserine, Extracellular
   Acetylhomoserine [cytosol] => Acetylhomoserine [extracellular] Closed in the default model.

2897. Transport of Phenylacetylglycine, Extracellular
   Phenylacetylglycine_phacgly [cytosol] => Phenylacetylglycine_phacgly [extracellular] Closed in the default model.

2898. Transport of Estriol
   ATP [cytosol] + estriol [cytosol] + H2O [cytosol] => ADP [cytosol] + estriol [extracellular] + H+ [cytosol] + Pi [cytosol]
   Evidence: PMID 19489700 Closed in the default model.

2899. P-Cresol Uptake into the Liver
   P-Cresol [extracellular] => P-Cresol [cytosol]
   Evidence: PMID 21343587 Closed in the default model.

2900. Transport of Trehalose, Reversible
   trehalose [extracellular] => trehalose [cytosol]
   Evidence: PMID 12065209 Closed in the default model.

2901. Transport of 16Alpha-Hydroxyestrone
   16alpha-hydroxyestrone [cytosol] <=> 16alpha-hydroxyestrone [extracellular]
   Evidence: PMID 24870542

2902. Transport of Maltotetraose, Reversible
   maltotetraose [extracellular] <=> maltotetraose [cytosol]
   Evidence: PMID 24870542

2903. Transport of 6,7-Dihydrobiopterin
   dihydrobiopterin [cytosol] <=> dihydrobiopterin [extracellular]
   Evidence: PMID 24870542

2904. Transport of AlaArgCys, Extracellular
   H+ [extracellular] + Alanyl-Arginyl-Cysteine [extracellular] => H+ [cytosol] + Alanyl-Arginyl-Cysteine [cytosol]
   Genes: SLC15A1 or SLC15A2 Closed in the default model.

2905. Transport of AlaArgGly, Extracellular
   H+ [extracellular] + Alanyl-Arginyl-Glycine [extracellular] => H+ [cytosol] + Alanyl-Arginyl-Glycine [cytosol]
   Genes: SLC15A1 or SLC15A2 Closed in the default model.

2906. Transport of AlaAsnLeu, Extracellular
   H+ [extracellular] + Alanyl-Asparaginyl-Leucine [extracellular] => H+ [cytosol] + Alanyl-Asparaginyl-Leucine [cytosol]
   Genes: SLC15A1 or SLC15A2 Closed in the default model.

2907. Transport of AlaGlyLys, Extracellular
   H+ [extracellular] + Alanyl-Glycyl-Lysine [extracellular] => H+ [cytosol] + Alanyl-Glycyl-Lysine [cytosol]
   Genes: SLC15A1 or SLC15A2 Closed in the default model.

2908. Transport of AlaHisAla, Extracellular
   H+ [extracellular] + Alanyl-Histidyl-Alanine [extracellular] => H+ [cytosol] + Alanyl-Histidyl-Alanine [cytosol]
   Genes: SLC15A1 or SLC15A2 Closed in the default model.

2909. Transport of AlaLysThr, Extracellular
   H+ [extracellular] + Alanyl-Lysine-Threonine [extracellular] => H+ [cytosol] + Alanyl-Lysine-Threonine [cytosol]
   Genes: SLC15A1 or SLC15A2 Closed in the default model.

2910. Transport of ArgAlaAla, Extracellular
   H+ [extracellular] + Arginyl-Alanyl-Alanine [extracellular] => H+ [cytosol] + Arginyl-Alanyl-Alanine [cytosol]
   Genes: SLC15A1 or SLC15A2 Closed in the default model.

2911. Transport of ArgAlaPhe, Extracellular
   H+ [extracellular] + Arginyl-Alanine-Phenylalanine [extracellular] => H+ [cytosol] + Arginyl-Alanine-Phenylalanine [cytosol]
   Genes: SLC15A1 or SLC15A2 Closed in the default model.

2912. Transport of ArgAlaThr, Extracellular
   H+ [extracellular] + Arginyl-Alanyl-Threonine [extracellular] => H+ [cytosol] + Arginyl-Alanyl-Threonine [cytosol]
   Genes: SLC15A1 or SLC15A2 Closed in the default model.

2913. Transport of ArgArg, Extracellular
   H+ [extracellular] + Arginyl-Arginine [extracellular] => H+ [cytosol] + Arginyl-Arginine [cytosol]
   Genes: SLC15A1 or SLC15A2 Closed in the default model.

2914. Transport of ArgArgLys, Extracellular
   H+ [extracellular] + Arginyl-Arginyl-Lysine [extracellular] => H+ [cytosol] + Arginyl-Arginyl-Lysine [cytosol]
   Genes: SLC15A1 or SLC15A2 Closed in the default model.

2915. Transport of ArgArgMet, Extracellular
   H+ [extracellular] + Arginyl-Arginyl-Metheonine [extracellular] => H+ [cytosol] + Arginyl-Arginyl-Metheonine [cytosol]
   Genes: SLC15A1 or SLC15A2 Closed in the default model.

2916. Transport of ArgCysGly, Extracellular
   H+ [extracellular] + Arginyl-Cystinyl-Glycine [extracellular] => H+ [cytosol] + Arginyl-Cystinyl-Glycine [cytosol]
   Genes: SLC15A1 or SLC15A2 Closed in the default model.

2917. Transport of ArgCysSer, Extracellular
   H+ [extracellular] + Arginyl-Cystinyl-Serine [extracellular] => H+ [cytosol] + Arginyl-Cystinyl-Serine [cytosol]
   Genes: SLC15A1 or SLC15A2 Closed in the default model.

2918. Transport of ArgGluGlu, Extracellular
   H+ [extracellular] + Arginyl-Glutamyl-Glutamate [extracellular] => H+ [cytosol] + Arginyl-Glutamyl-Glutamate [cytosol]
   Genes: SLC15A1 or SLC15A2 Closed in the default model.

2919. Transport of ArgGluPro, Extracellular
   H+ [extracellular] + Arginyl-Glutamyl-Proline [extracellular] => H+ [cytosol] + Arginyl-Glutamyl-Proline [cytosol]
   Genes: SLC15A1 or SLC15A2 Closed in the default model.

2920. Transport of ArgGlyGly, Extracellular
   H+ [extracellular] + Arginyl-Glycyl-Glycine [extracellular] => H+ [cytosol] + Arginyl-Glycyl-Glycine [cytosol]
   Genes: SLC15A1 or SLC15A2 Closed in the default model.

2921. Transport of ArgHisThr, Extracellular
   H+ [extracellular] + Arginyl-Histidyl-Threonine [extracellular] => H+ [cytosol] + Arginyl-Histidyl-Threonine [cytosol]
   Genes: SLC15A1 or SLC15A2 Closed in the default model.

2922. Transport of ArgLeuPhe, Extracellular
   H+ [extracellular] + Arginyl-Leucyl-Phenylalanine [extracellular] => H+ [cytosol] + Arginyl-Leucyl-Phenylalanine [cytosol]
   Genes: SLC15A1 or SLC15A2 Closed in the default model.

2923. Transport of ArgLysAsp, Extracellular
   H+ [extracellular] + Arginyl-Lysyl-Aspartate [extracellular] => H+ [cytosol] + Arginyl-Lysyl-Aspartate [cytosol]
   Genes: SLC15A1 or SLC15A2 Closed in the default model.

2924. Transport of ArgPheArg, Extracellular
   H+ [extracellular] + Arginyl-Phenylalanine-Arginine [extracellular] => H+ [cytosol] + Arginyl-Phenylalanine-Arginine [cytosol]
   Genes: SLC15A1 or SLC15A2 Closed in the default model.

2925. Transport of ArgProMet, Extracellular
   H+ [extracellular] + Arginyl-Prolyl-Methionine [extracellular] => H+ [cytosol] + Arginyl-Prolyl-Methionine [cytosol]
   Genes: SLC15A1 or SLC15A2 Closed in the default model.

2926. Transport of ArgProThr, Extracellular
   H+ [extracellular] + Arginyl-Prolyl-Threonine [extracellular] => H+ [cytosol] + Arginyl-Prolyl-Threonine [cytosol]
   Genes: SLC15A1 or SLC15A2 Closed in the default model.

2927. Transport of ArgSerSer, Extracellular
   H+ [extracellular] + Arginyl-Seryl-Serine [extracellular] => H+ [cytosol] + Arginyl-Seryl-Serine [cytosol]
   Genes: SLC15A1 or SLC15A2 Closed in the default model.

2928. Transport of ArgtyrVal, Extracellular
   H+ [extracellular] + Argtyrval [extracellular] => H+ [cytosol] + Argtyrval [cytosol]
   Genes: SLC15A1 or SLC15A2 Closed in the default model.

2929. Transport of ArgValCys, Extracellular
   H+ [extracellular] + Arginyl-Valyl-Cysteine [extracellular] => H+ [cytosol] + Arginyl-Valyl-Cysteine [cytosol]
   Genes: SLC15A1 or SLC15A2 Closed in the default model.

2930. Transport of ArgValTrp, Extracellular
   H+ [extracellular] + Arginyl-Valyl-Tryptophan [extracellular] => H+ [cytosol] + Arginyl-Valyl-Tryptophan [cytosol]
   Genes: SLC15A1 or SLC15A2 Closed in the default model.

2931. Transport of AsnAsnArg, Extracellular
   H+ [extracellular] + Asparaginyl-Asparaginyl-Arginine [extracellular] => H+ [cytosol] + Asparaginyl-Asparaginyl-Arginine [cytosol]
   Genes: SLC15A1 or SLC15A2 Closed in the default model.

2932. Transport of AsnCysCys, Extracellular
   H+ [extracellular] + Asparaginyl-Cysteinyl-Cysteine [extracellular] => H+ [cytosol] + Asparaginyl-Cysteinyl-Cysteine [cytosol]
   Genes: SLC15A1 or SLC15A2 Closed in the default model.

2933. Transport of AsnMetPro, Extracellular
   H+ [extracellular] + Asparaginyl-Methionyl-Proline [extracellular] => H+ [cytosol] + Asparaginyl-Methionyl-Proline [cytosol]
   Genes: SLC15A1 or SLC15A2 Closed in the default model.

2934. Transport of AsnPheAsp, Extracellular
   H+ [extracellular] + Asparaginyl-Phenylalanyl-Aspartate [extracellular] => H+ [cytosol] + Asparaginyl-Phenylalanyl-Aspartate [cytosol]
   Genes: SLC15A1 or SLC15A2 Closed in the default model.

2935. Transport of AsnPheCys, Extracellular
   H+ [extracellular] + Asparaginyl-Phenylalanyl-Cysteine [extracellular] => H+ [cytosol] + Asparaginyl-Phenylalanyl-Cysteine [cytosol]
   Genes: SLC15A1 or SLC15A2 Closed in the default model.

2936. Transport of AsntyrGly, Extracellular
   H+ [extracellular] + Asparaginyl-Tyrosyl-Glycine [extracellular] => H+ [cytosol] + Asparaginyl-Tyrosyl-Glycine [cytosol]
   Genes: SLC15A1 or SLC15A2 Closed in the default model.

2937. Transport of AsntyrPhe, Extracellular
   H+ [extracellular] + Asparaginyl-Tyrosyl-Phenylalanine [extracellular] => H+ [cytosol] + Asparaginyl-Tyrosyl-Phenylalanine [cytosol]
   Genes: SLC15A1 or SLC15A2 Closed in the default model.

2938. Transport of AsntyrThr, Extracellular
   H+ [extracellular] + Asparaginyl-Tyrosyl-Threonine [extracellular] => H+ [cytosol] + Asparaginyl-Tyrosyl-Threonine [cytosol]
   Genes: SLC15A1 or SLC15A2 Closed in the default model.

2939. Transport of AspAlaArg, Extracellular
   H+ [extracellular] + Asparaginyl-Alanyl-Arginine [extracellular] => H+ [cytosol] + Asparaginyl-Alanyl-Arginine [cytosol]
   Genes: SLC15A1 or SLC15A2 Closed in the default model.

2940. Transport of AspAsnGlu, Extracellular
   H+ [extracellular] + Aspartyl-Asparaginyl-Glutamate [extracellular] => H+ [cytosol] + Aspartyl-Asparaginyl-Glutamate [cytosol]
   Genes: SLC15A1 or SLC15A2 Closed in the default model.

2941. Transport of AspGlu, Extracellular
   H+ [extracellular] + Aspartyl-Glutamate [extracellular] => H+ [cytosol] + Aspartyl-Glutamate [cytosol]
   Genes: SLC15A1 or SLC15A2 Closed in the default model.

2942. Transport of AspGluPro, Extracellular
   H+ [extracellular] + Aspartyl-Glutamyl-Proline [extracellular] => H+ [cytosol] + Aspartyl-Glutamyl-Proline [cytosol]
   Genes: SLC15A1 or SLC15A2 Closed in the default model.

2943. Transport of AspGluTrp, Extracellular
   H+ [extracellular] + Aspartyl-Glutamyl-Tryptophan [extracellular] => H+ [cytosol] + Aspartyl-Glutamyl-Tryptophan [cytosol]
   Genes: SLC15A1 or SLC15A2 Closed in the default model.

2944. Transport of AspHisCys, Extracellular
   H+ [extracellular] + Aspartyl-Histidyl-Cysteine [extracellular] => H+ [cytosol] + Aspartyl-Histidyl-Cysteine [cytosol]
   Genes: SLC15A1 or SLC15A2 Closed in the default model.

2945. Transport of AspHisPro, Extracellular
   H+ [extracellular] + Aspartyl-Histidyl-Proline [extracellular] => H+ [cytosol] + Aspartyl-Histidyl-Proline [cytosol]
   Genes: SLC15A1 or SLC15A2 Closed in the default model.

2946. Transport of AspLysGlu, Extracellular
   H+ [extracellular] + Aspartyl-Lysyl-Glutamate [extracellular] => H+ [cytosol] + Aspartyl-Lysyl-Glutamate [cytosol]
   Genes: SLC15A1 or SLC15A2 Closed in the default model.

2947. Transport of AspLysHis, Extracellular
   H+ [extracellular] + Aspartyl-Lysyl-Histidine [extracellular] => H+ [cytosol] + Aspartyl-Lysyl-Histidine [cytosol]
   Genes: SLC15A1 or SLC15A2 Closed in the default model.

2948. Transport of AspMetAsp, Extracellular
   H+ [extracellular] + Aspartyl-Methionyl-Aspartate [extracellular] => H+ [cytosol] + Aspartyl-Methionyl-Aspartate [cytosol]
   Genes: SLC15A1 or SLC15A2 Closed in the default model.

2949. Transport of AspProLys, Extracellular
   H+ [extracellular] + Aspartyl-Prolyl-Lysine [extracellular] => H+ [cytosol] + Aspartyl-Prolyl-Lysine [cytosol]
   Genes: SLC15A1 or SLC15A2 Closed in the default model.

2950. Transport of AspValAsn, Extracellular
   H+ [extracellular] + Aspartyl-Valyl-Asparagine [extracellular] => H+ [cytosol] + Aspartyl-Valyl-Asparagine [cytosol]
   Genes: SLC15A1 or SLC15A2 Closed in the default model.

2951. Transport of CysAsnMet, Extracellular
   H+ [extracellular] + Cystyl-Asparaginyl-Methionine [extracellular] => H+ [cytosol] + Cystyl-Asparaginyl-Methionine [cytosol]
   Genes: SLC15A1 or SLC15A2 Closed in the default model.

2952. Transport of CysAspPhe, Extracellular
   H+ [extracellular] + Cystyl-Aspartyl-Phenylalanine [extracellular] => H+ [cytosol] + Cystyl-Aspartyl-Phenylalanine [cytosol]
   Genes: SLC15A1 or SLC15A2 Closed in the default model.

2953. Transport of CysCys, Extracellular
   H+ [extracellular] + Cystyl-Cysteine [extracellular] => H+ [cytosol] + Cystyl-Cysteine [cytosol]
   Genes: SLC15A1 or SLC15A2 Closed in the default model.

2954. Transport of CysGlnMet, Extracellular
   H+ [extracellular] + Cystyl-Glutaminyl-Methionine [extracellular] => H+ [cytosol] + Cystyl-Glutaminyl-Methionine [cytosol]
   Genes: SLC15A1 or SLC15A2 Closed in the default model.

2955. Transport of CysGluHis, Extracellular
   H+ [extracellular] + Cystyl-Glutamyl-Histidine [extracellular] => H+ [cytosol] + Cystyl-Glutamyl-Histidine [cytosol]
   Genes: SLC15A1 or SLC15A2 Closed in the default model.

2956. Transport of CysGluTrp, Extracellular
   H+ [extracellular] + Cystyl-Glutamyl-Tryptophan [extracellular] => H+ [cytosol] + Cystyl-Glutamyl-Tryptophan [cytosol]
   Genes: SLC15A1 or SLC15A2 Closed in the default model.

2957. Transport of CysLeuThr, Extracellular
   H+ [extracellular] + Cystyl-Leucyl-Threonine [extracellular] => H+ [cytosol] + Cystyl-Leucyl-Threonine [cytosol]
   Genes: SLC15A1 or SLC15A2 Closed in the default model.

2958. Transport of CysSerMet, Extracellular
   H+ [extracellular] + Cystyl-Seryl-Methionine [extracellular] => H+ [cytosol] + Cystyl-Seryl-Methionine [cytosol]
   Genes: SLC15A1 or SLC15A2 Closed in the default model.

2959. Transport of CystyrAsn, Extracellular
   H+ [extracellular] + Cystyl-Tyrosyl-Asparagine [extracellular] => H+ [cytosol] + Cystyl-Tyrosyl-Asparagine [cytosol]
   Genes: SLC15A1 or SLC15A2 Closed in the default model.

2960. Transport of GlnAsnGln, Extracellular
   H+ [extracellular] + Glutaminyl-Asparaginyl-Glutamine [extracellular] => H+ [cytosol] + Glutaminyl-Asparaginyl-Glutamine [cytosol]
   Genes: SLC15A1 or SLC15A2 Closed in the default model.

2961. Transport of GlnHisHis, Extracellular
   H+ [extracellular] + Glutaminyl-Histidyl-Histidine [extracellular] => H+ [cytosol] + Glutaminyl-Histidyl-Histidine [cytosol]
   Genes: SLC15A1 or SLC15A2 Closed in the default model.

2962. Transport of GlnHisLys, Extracellular
   H+ [extracellular] + Glutaminyl-Histidyl-Lysine [extracellular] => H+ [cytosol] + Glutaminyl-Histidyl-Lysine [cytosol]
   Genes: SLC15A1 or SLC15A2 Closed in the default model.

2963. Transport of GlnLysLys, Extracellular
   H+ [extracellular] + Glutaminyl-Lysyl-Lysine [extracellular] => H+ [cytosol] + Glutaminyl-Lysyl-Lysine [cytosol]
   Genes: SLC15A1 or SLC15A2 Closed in the default model.

2964. Transport of GlnLysTrp, Extracellular
   H+ [extracellular] + Glutaminyl-Lysyl-Tryptophan [extracellular] => H+ [cytosol] + Glutaminyl-Lysyl-Tryptophan [cytosol]
   Genes: SLC15A1 or SLC15A2 Closed in the default model.

2965. Transport of GlnProGlu, Extracellular
   H+ [extracellular] + Glutaminyl-Prolyl-Glutamate [extracellular] => H+ [cytosol] + Glutaminyl-Prolyl-Glutamate [cytosol]
   Genes: SLC15A1 or SLC15A2 Closed in the default model.

2966. Transport of GlnTrpGlu, Extracellular
   H+ [extracellular] + Glutaminyl-Tryptophanyl-Glutamate [extracellular] => H+ [cytosol] + Glutaminyl-Tryptophanyl-Glutamate [cytosol]
   Genes: SLC15A1 or SLC15A2 Closed in the default model.

2967. Transport of GlntyrLeu, Extracellular
   H+ [extracellular] + Glutaminyl-Tyrosyl-Leucine [extracellular] => H+ [cytosol] + Glutaminyl-Tyrosyl-Leucine [cytosol]
   Genes: SLC15A1 or SLC15A2 Closed in the default model.

2968. Transport of GluArgLeu, Extracellular
   H+ [extracellular] + Glutaminyl-Arginyl-Leucine [extracellular] => H+ [cytosol] + Glutaminyl-Arginyl-Leucine [cytosol]
   Genes: SLC15A1 or SLC15A2 Closed in the default model.

2969. Transport of GluAsnLeu, Extracellular
   H+ [extracellular] + Glutaminyl-Asparaginyl-Leucine [extracellular] => H+ [cytosol] + Glutaminyl-Asparaginyl-Leucine [cytosol]
   Genes: SLC15A1 or SLC15A2 Closed in the default model.

2970. Transport of GluGlu, Extracellular
   H+ [extracellular] + Glutamyl-Glutamate [extracellular] => H+ [cytosol] + Glutamyl-Glutamate [cytosol]
   Genes: SLC15A1 or SLC15A2 Closed in the default model.

2971. Transport of GluIleLys, Extracellular
   H+ [extracellular] + Glutamyl-Isoleucyl-Lysine [extracellular] => H+ [cytosol] + Glutamyl-Isoleucyl-Lysine [cytosol]
   Genes: SLC15A1 or SLC15A2 Closed in the default model.

2972. Transport of GluLeu, Extracellular
   H+ [extracellular] + Glutamyl-Leucine [extracellular] => H+ [cytosol] + Glutamyl-Leucine [cytosol]
   Genes: SLC15A1 or SLC15A2 Closed in the default model.

2973. Transport of GluMet, Extracellular
   H+ [extracellular] + Glutamyl-Methionine [extracellular] => H+ [cytosol] + Glutamyl-Methionine [cytosol]
   Genes: SLC15A1 or SLC15A2 Closed in the default model.

2974. Transport of GluMetHis, Extracellular
   H+ [extracellular] + Glutamyl-Methioninyl-Histidine [extracellular] => H+ [cytosol] + Glutamyl-Methioninyl-Histidine [cytosol]
   Genes: SLC15A1 or SLC15A2 Closed in the default model.

2975. Transport of GluThr, Extracellular
   H+ [extracellular] + Glutamyl-Threonine [extracellular] => H+ [cytosol] + Glutamyl-Threonine [cytosol]
   Genes: SLC15A1 or SLC15A2 Closed in the default model.

2976. Transport of GluThrLys, Extracellular
   H+ [extracellular] + Glutamyl-Threonyl-Lysine [extracellular] => H+ [cytosol] + Glutamyl-Threonyl-Lysine [cytosol]
   Genes: SLC15A1 or SLC15A2 Closed in the default model.

2977. Transport of GluTrpAla, Extracellular
   H+ [extracellular] + Glutamyl-Tryptophanyl-Alanine [extracellular] => H+ [cytosol] + Glutamyl-Tryptophanyl-Alanine [cytosol]
   Genes: SLC15A1 or SLC15A2 Closed in the default model.

2978. Transport of GlyHisAsn, Extracellular
   H+ [extracellular] + Glycyl-Histidyl-Asparagine [extracellular] => H+ [cytosol] + Glycyl-Histidyl-Asparagine [cytosol]
   Genes: SLC15A1 or SLC15A2 Closed in the default model.

2979. Transport of GlyHisLys, Extracellular
   H+ [extracellular] + Glycyl-Histidyl-Lysine [extracellular] => H+ [cytosol] + Glycyl-Histidyl-Lysine [cytosol]
   Genes: SLC15A1 or SLC15A2 Closed in the default model.

2980. Transport of GlyLysCys, Extracellular
   H+ [extracellular] + Glycyl-Lysyl-Cysteine [extracellular] => H+ [cytosol] + Glycyl-Lysyl-Cysteine [cytosol]
   Genes: SLC15A1 or SLC15A2 Closed in the default model.

2981. Transport of GlyLysPhe, Extracellular
   H+ [extracellular] + Glycyl-Lysyl-Phenylalanine [extracellular] => H+ [cytosol] + Glycyl-Lysyl-Phenylalanine [cytosol]
   Genes: SLC15A1 or SLC15A2 Closed in the default model.

2982. Transport of GlytyrLys, Extracellular
   H+ [extracellular] + Glycyl-Tyrosyl-Lysine [extracellular] => H+ [cytosol] + Glycyl-Tyrosyl-Lysine [cytosol]
   Genes: SLC15A1 or SLC15A2 Closed in the default model.

2983. Transport of GlyValHis, Extracellular
   H+ [extracellular] + Glycyl-Valyl-Histidine [extracellular] => H+ [cytosol] + Glycyl-Valyl-Histidine [cytosol]
   Genes: SLC15A1 or SLC15A2 Closed in the default model.

2984. Transport of HisArgCys, Extracellular
   H+ [extracellular] + Histidyl-Arginyl-Cysteine [extracellular] => H+ [cytosol] + Histidyl-Arginyl-Cysteine [cytosol]
   Genes: SLC15A1 or SLC15A2 Closed in the default model.

2985. Transport of HisArgSer, Extracellular
   H+ [extracellular] + Histidyl-Arginyl-Serine [extracellular] => H+ [cytosol] + Histidyl-Arginyl-Serine [cytosol]
   Genes: SLC15A1 or SLC15A2 Closed in the default model.

2986. Transport of HisAsp, Extracellular
   H+ [extracellular] + Histidyl-Aspartate [extracellular] => H+ [cytosol] + Histidyl-Aspartate [cytosol]
   Genes: SLC15A1 or SLC15A2 Closed in the default model.

2987. Transport of HisCysCys, Extracellular
   H+ [extracellular] + Histidyl-Cystyl-Cysteine [extracellular] => H+ [cytosol] + Histidyl-Cystyl-Cysteine [cytosol]
   Genes: SLC15A1 or SLC15A2 Closed in the default model.

2988. Transport of HisGlnAla, Extracellular
   H+ [extracellular] + Histidyl-Glutaminyl-Alanine [extracellular] => H+ [cytosol] + Histidyl-Glutaminyl-Alanine [cytosol]
   Genes: SLC15A1 or SLC15A2 Closed in the default model.

2989. Transport of HisGlu, Extracellular
   H+ [extracellular] + Histidyl-Glutamate [extracellular] => H+ [cytosol] + Histidyl-Glutamate [cytosol]
   Genes: SLC15A1 or SLC15A2 Closed in the default model.

2990. Transport of HisGluGln, Extracellular
   H+ [extracellular] + Histidyl-Glutamyl-Glutamine [extracellular] => H+ [cytosol] + Histidyl-Glutamyl-Glutamine [cytosol]
   Genes: SLC15A1 or SLC15A2 Closed in the default model.

2991. Transport of HisGlyLys, Extracellular
   H+ [extracellular] + Histidyl-Lysyl-Lysine [extracellular] => H+ [cytosol] + Histidyl-Lysyl-Lysine [cytosol]
   Genes: SLC15A1 or SLC15A2 Closed in the default model.

2992. Transport of HisHisLys, Extracellular
   H+ [extracellular] + Histidyl-Histidyl-Lysine [extracellular] => H+ [cytosol] + Histidyl-Histidyl-Lysine [cytosol]
   Genes: SLC15A1 or SLC15A2 Closed in the default model.

2993. Transport of HisLysAla, Extracellular
   H+ [extracellular] + Histidyl-Lysyl-Alanine [extracellular] => H+ [cytosol] + Histidyl-Lysyl-Alanine [cytosol]
   Genes: SLC15A1 or SLC15A2 Closed in the default model.

2994. Transport of HisLysGlu, Extracellular
   H+ [extracellular] + Histidyl-Lysyl-Glutamate [extracellular] => H+ [cytosol] + Histidyl-Lysyl-Glutamate [cytosol]
   Genes: SLC15A1 or SLC15A2 Closed in the default model.

2995. Transport of HisLysIle, Extracellular
   H+ [extracellular] + Histidyl-Lysyl-Isoleucine [extracellular] => H+ [cytosol] + Histidyl-Lysyl-Isoleucine [cytosol]
   Genes: SLC15A1 or SLC15A2 Closed in the default model.

2996. Transport of HisLysThr, Extracellular
   H+ [extracellular] + Histidyl-Lysyl-Threonine [extracellular] => H+ [cytosol] + Histidyl-Lysyl-Threonine [cytosol]
   Genes: SLC15A1 or SLC15A2 Closed in the default model.

2997. Transport of HisLysVal, Extracellular
   H+ [extracellular] + Histidyl-Lysyl-Valine [extracellular] => H+ [cytosol] + Histidyl-Lysyl-Valine [cytosol]
   Genes: SLC15A1 or SLC15A2 Closed in the default model.

2998. Transport of HisMet, Extracellular
   H+ [extracellular] + Histidyl-Methionine [extracellular] => H+ [cytosol] + Histidyl-Methionine [cytosol]
   Genes: SLC15A1 or SLC15A2 Closed in the default model.

2999. Transport of HisMetGln, Extracellular
   H+ [extracellular] + Histidyl-Methionyl-Glutamine [extracellular] => H+ [cytosol] + Histidyl-Methionyl-Glutamine [cytosol]
   Genes: SLC15A1 or SLC15A2 Closed in the default model.

3000. Transport of HisPheArg, Extracellular
   H+ [extracellular] + Histidyl-Phenylalanyl-Arginine [extracellular] => H+ [cytosol] + Histidyl-Phenylalanyl-Arginine [cytosol]
   Genes: SLC15A1 or SLC15A2 Closed in the default model.

3001. Transport of HisProLys, Extracellular
   H+ [extracellular] + Histidyl-Prolyl-Lysine [extracellular] => H+ [cytosol] + Histidyl-Prolyl-Lysine [cytosol]
   Genes: SLC15A1 or SLC15A2 Closed in the default model.

3002. Transport of HisTrpHis, Extracellular
   H+ [extracellular] + Histidyl-Tryptophanyl-Histidine [extracellular] => H+ [cytosol] + Histidyl-Tryptophanyl-Histidine [cytosol]
   Genes: SLC15A1 or SLC15A2 Closed in the default model.

3003. Transport of IleArgIle, Extracellular
   H+ [extracellular] + Isoleucyl-Arginyl-Isoleucine [extracellular] => H+ [cytosol] + Isoleucyl-Arginyl-Isoleucine [cytosol]
   Genes: SLC15A1 or SLC15A2 Closed in the default model.

3004. Transport of IleAsnHis, Extracellular
   H+ [extracellular] + Isoleucyl-Asparaginyl-Histidine [extracellular] => H+ [cytosol] + Isoleucyl-Asparaginyl-Histidine [cytosol]
   Genes: SLC15A1 or SLC15A2 Closed in the default model.

3005. Transport of IleAsp, Extracellular
   H+ [extracellular] + Isolecyl-Aspartate [extracellular] => H+ [cytosol] + Isolecyl-Aspartate [cytosol]
   Genes: SLC15A1 or SLC15A2 Closed in the default model.

3006. Transport of IleGlnGlu, Extracellular
   H+ [extracellular] + Isolecyl-Glutaminyl-Glutamate [extracellular] => H+ [cytosol] + Isolecyl-Glutaminyl-Glutamate [cytosol]
   Genes: SLC15A1 or SLC15A2 Closed in the default model.

3007. Transport of IleGlyArg, Extracellular
   H+ [extracellular] + Isolecyl-Glycyl-Arginine [extracellular] => H+ [cytosol] + Isolecyl-Glycyl-Arginine [cytosol]
   Genes: SLC15A1 or SLC15A2 Closed in the default model.

3008. Transport of IleProLys, Extracellular
   H+ [extracellular] + Isolecyl-Prolyl-Lysine [extracellular] => H+ [cytosol] + Isolecyl-Prolyl-Lysine [cytosol]
   Genes: SLC15A1 or SLC15A2 Closed in the default model.

3009. Transport of IleSerArg, Extracellular
   H+ [extracellular] + Isolecyl-Seryl-Arginine [extracellular] => H+ [cytosol] + Isolecyl-Seryl-Arginine [cytosol]
   Genes: SLC15A1 or SLC15A2 Closed in the default model.

3010. Transport of IleTrptyr, Extracellular
   H+ [extracellular] + Isolecyl-Tryptophanyl-Tyrosine [extracellular] => H+ [cytosol] + Isolecyl-Tryptophanyl-Tyrosine [cytosol]
   Genes: SLC15A1 or SLC15A2 Closed in the default model.

3011. Transport of LeuAlaArg, Extracellular
   H+ [extracellular] + Leucyl-Alanyl-Arginine [extracellular] => H+ [cytosol] + Leucyl-Alanyl-Arginine [cytosol]
   Genes: SLC15A1 or SLC15A2 Closed in the default model.